Glycine, serine and threonine metabolism in an organism or community that the file does not name
Subsystem of SRR9222101.asm1 (Gibbons-Lab/2021_microbiome_course_data), a genome-scale metabolic model of an organism or community that the file does not name. It holds 9 reactions and 7 genes.
The model file names no subsystems; reactions are grouped by the subsystem or pathway that their identifiers have in BiGG, VMH, KEGG or MetaCyc, so a group may be only a fragment of its pathway.

1. ALAS
   Glycine + H+ + Succinyl-CoA <=> 5-Amino-4-oxopentanoate + CO2 + Coenzyme A  (cytosol)

2. CHOLD3
   Choline + Nicotinamide adenine dinucleotide phosphate => Betaine aldehyde + H+ + Nicotinamide adenine dinucleotide phosphate - reduced  (cytosol)
   Genes: k141_77_243

3. Betaine-aldehyde dehydrogenase, EC 1.2.1.8
   Betaine aldehyde + H2O + Nicotinamide adenine dinucleotide => Glycine betaine + 2 H+ + Nicotinamide adenine dinucleotide - reduced  (cytosol)

4. DABAAT, EC 2.6.1.76
   L-2,4-Diaminobutanoate + 2-Oxoglutarate + H+ => L-Aspartate 4-semialdehyde + L-Glutamate  (cytosol)
   Genes: k141_62_65

5. 2-Oxobutanoate dehydrogenase, cytosolic
   2-Oxobutanoate + Coenzyme A + Nicotinamide adenine dinucleotide => CO2 + Nicotinamide adenine dinucleotide - reduced + Propanoyl-CoA  (cytosol)
   Genes: k141_18_22

6. SERDA
   L-Serine => 2-aminoprop-2-enoate + H2O + H+  (cytosol)
   Genes: k141_74_17

7. APDH
   2-aminoprop-2-enoate + H2O + H+ => Ammonium + Pyruvate  (cytosol)

8. Serine racemase, EC 5.1.1.10, 5.1.1.18
   L-Serine <=> D-Serine  (cytosol)
   Genes: k141_32_111 or k141_77_414

9. L-serine ammonia-lyase, EC 4.3.1.15, 4.3.1.17, 4.3.1.19
   L-Serine => H+ + Ammonia + Pyruvate  (cytosol)
   Genes: k141_40_5

Genes: k141_77_243, k141_62_65, k141_18_22, k141_74_17, k141_32_111, k141_77_414, k141_40_5